Cofactor and Prosthetic Group Biosynthesis in an organism or community that the file does not name
Subsystem of CLasA4_M13 (cristalzucsd/Liberibacter), a genome-scale metabolic model of an organism or community that the file does not name. It holds 27 reactions and 19 genes.

- D-Alanine + Pyridoxal 5'-phosphate → Pyruvate + Pyridoxamine 5'-phosphate in the cytosol. D-alanine transaminase, encoded by VBICanLib130745_0253.
- S-Adenosyl-L-methionine + 2-Demethylmenaquinol 8 → H+ + S-Adenosyl-L-homocysteine + Menaquinol 8 in the cytosol. S-adenosylmethione:2-demthylmenaquinole methyltransferase (menaquinone 8) (EC 2.1.1.163), encoded by VBICanLib130745_0624.
- ATP + Ammonium + 7-deaza-7-carboxyguanine → H+ + ADP + H2O + Phosphate + 7-cyano-7-carbaguanine in the cytosol. 7-cyano-7-carbaguanine synthase (EC 6.3.4.20), encoded by VBICanLib130745_0980.
- H2O + 2-Amino-4-hydroxy-6-(erythro-1,2,3-trihydroxypropyl)dihydropteridine triphosphate → H+ + Acetaldehyde + Inorganic triphosphate + 6-carboxy-5,6,7,8-tetrahydropterin in the cytosol. 6-carboxy-5,6,7,8-tetrahydropterin synthase (EC 4.1.2.50), encoded by VBICanLib130745_0981.
- H+ + Octanoyl-ACP (n-C8:0ACP) → Acyl carrier protein + Octanoate (protein bound) in the cytosol. Lipoyl(octanoyl) transferase, encoded by VBICanLib130745_0063.
- H+ + NAD+ + 2 S-Adenosyl-L-methionine + Octanoate (protein bound) + [4Fe-4S] iron-sulfur cluster → NADH + 2 L-Methionine + 2 5'-Deoxyadenosine + 2 Fe2+ + [2Fe-2S] iron-sulfur cluster + Lipoate (protein bound) in the cytosol. Lipoate synthase, encoded by VBICanLib130745_0568.
- S-Adenosyl-L-methionine + [2Fe-2S] iron-sulfur cluster + Dethiobiotin → H+ + L-Methionine + 5'-Deoxyadenosine + [2Fe-1S] desulfurated iron-sulfur cluster + Biotin in the cytosol. Biotin synthase, encoded by VBICanLib130745_0403.
- ATP + H2O + [2Fe-1S] desulfurated iron-sulfur cluster + SufSE with bound sulfur + SufBCD scaffold complex → 5 H+ + ADP + Phosphate + SufBCD with bound [2Fe-2S] cluster + SufSE sulfur acceptor complex in the cytosol. SUF [2Fe-2S] regeneration, encoded by VBICanLib130745_0945 and VBICanLib130745_1012 and VBICanLib130745_1011 and VBICanLib130745_1010.
- ATP + H2O + FADH2 + 2 Fe2+ + SufBCD with bound [2Fe-2S] cluster + 2 SufSE with bound sulfur → 7 H+ + ADP + Phosphate + FAD + 2 SufSE sulfur acceptor complex + SufBCD with two bound [2Fe-2S] clusters in the cytosol. SUF [2Fe-2S] Synthesis II, encoded by VBICanLib130745_0945 and VBICanLib130745_1012 and VBICanLib130745_1011 and VBICanLib130745_1010.
- 2 H+ + FADH2 + SufBCD with two bound [2Fe-2S] clusters → FAD + SufBCD with bound [4Fe-4S] cluster in the cytosol. SUF [4Fe-4S] Reduction, encoded by VBICanLib130745_0945 and VBICanLib130745_1012 and VBICanLib130745_1011 and VBICanLib130745_1010.
- 4 H+ + SufBCD with bound [4Fe-4S] cluster → [4Fe-4S] iron-sulfur cluster + SufBCD scaffold complex in the cytosol. SUF [4Fe-4S] Transfer, encoded by VBICanLib130745_0945 and VBICanLib130745_1012 and VBICanLib130745_1011 and VBICanLib130745_1010.
- ATP + H2O + FADH2 + 2 Fe2+ + 2 SufSE with bound sulfur + SufBCD scaffold complex → 7 H+ + ADP + Phosphate + FAD + SufBCD with bound [2Fe-2S] cluster + 2 SufSE sulfur acceptor complex in the cytosol. SUF [2Fe-2S] Synthesis, encoded by VBICanLib130745_0945 and VBICanLib130745_1012 and VBICanLib130745_1011 and VBICanLib130745_1010.
- 4 H+ + SufBCD with bound [2Fe-2S] cluster → [2Fe-2S] iron-sulfur cluster + SufBCD scaffold complex in the cytosol. SUF [2Fe-2S] Transfer, encoded by VBICanLib130745_0945 and VBICanLib130745_1012 and VBICanLib130745_1011 and VBICanLib130745_1010.
- L-Cysteine + SufSE sulfur acceptor complex → L-Alanine + SufSE with bound sulfur in the cytosol. SUF Cysteine desulfuration, encoded by VBICanLib130745_1012.
- L-Alanine + Pyridoxal 5'-phosphate → Pyruvate + Pyridoxamine 5'-phosphate in the cytosol. Alanine transaminase, encoded by VBICanLib130745_0253.
- 5 Isopentenyl diphosphate + Farnesyl diphosphate → 5 Diphosphate + All-trans-Octaprenyl diphosphate in the cytosol. Octaprenyl pyrophosphate synthase (EC 2.5.1.90), encoded by VBICanLib130745_0490.
- H+ + Malonyl-[acyl-carrier protein] + Malonyl-CoA methyl ester → CO2 + CoA + 3-Oxo-glutaryl-[acyl-carrier protein] methyl ester in the cytosol. 3-Oxo-glutaryl-[ACP] methyl ester synthase, encoded by VBICanLib130745_0753.
- NADPH + H+ + 3-Oxo-glutaryl-[acyl-carrier protein] methyl ester → NADP+ + 3-Hydroxyglutaryl-[acyl-carrier protein] methyl ester in the cytosol. 3-Oxo-glutaryl-[ACP] methyl ester reductase, encoded by VBICanLib130745_0718.
- 3-Hydroxyglutaryl-[acyl-carrier protein] methyl ester → H2O + Enoylglutaryl-[acyl-carrier protein] methyl ester in the cytosol. 3-Oxo-glutaryl-[ACP] methyl ester dehydratase (EC 4.2.1.59), encoded by VBICanLib130745_0471.
- NADPH + H+ + Enoylglutaryl-[acyl-carrier protein] methyl ester → NADP+ + Glutaryl-[acyl-carrier protein] methyl ester in the cytosol. Enoylglutaryl-[ACP] methyl ester reductase (EC 1.3.1.10), encoded by (VBICanLib130745_0379) or (VBICanLib130745_1123).
- H+ + Malonyl-[acyl-carrier protein] + Glutaryl-[acyl-carrier protein] methyl ester → CO2 + Acyl carrier protein + 3-Oxo-pimeloyl-[acyl-carrier protein] methyl ester in the cytosol. 3-Oxo-pimeloyl-[ACP] methyl ester synthase, encoded by VBICanLib130745_0378.
- NADPH + H+ + 3-Oxo-pimeloyl-[acyl-carrier protein] methyl ester → NADP+ + 3-Hydroxypimeloyl-[acyl-carrier protein] methyl ester in the cytosol. 3-Oxo-pimeloyl-[ACP] methyl ester reductase, encoded by VBICanLib130745_0718.
- 3-Hydroxypimeloyl-[acyl-carrier protein] methyl ester → H2O + Enoylpimeloyl-[acyl-carrier protein] methyl ester in the cytosol. 3-Oxo-pimeloyl-[ACP] methyl ester dehydratase (EC 4.2.1.59), encoded by VBICanLib130745_0471.
- NADPH + H+ + Enoylpimeloyl-[acyl-carrier protein] methyl ester → NADP+ + Pimeloyl-[acyl-carrier protein] methyl ester in the cytosol. Enoylpimeloyl-[ACP] methyl ester reductase (EC 1.3.1.10), encoded by (VBICanLib130745_0379) or (VBICanLib130745_1123).
- S-Adenosyl-L-methionine + 2-Octaprenyl-6-methoxy-1,4-benzoquinol → H+ + S-Adenosyl-L-homocysteine + 2-Octaprenyl-3-methyl-6-methoxy- 1,4-benzoquinol in the cytosol. 2-Octaprenyl-6-methoxy-benzoquinol methylase (EC 2.1.1.201), encoded by VBICanLib130745_0490.
- CTP + L-Cysteine + D-4'-Phosphopantothenate → H+ + Diphosphate + CMP + N-((R)-4-Phosphopantothenoyl)-L-cysteine in the cytosol. Phosphopantothenate-cysteine ligase (EC 6.3.2.5), encoded by VBICanLib130745_0626.
- S-Adenosyl-L-methionine + Dethiobiotin + Sulfur → H+ + L-Methionine + 5'-Deoxyadenosine + Biotin in the cytosol. Biotin synthase (EC 2.8.1.6), encoded by VBICanLib130745_0403.

Genes: VBICanLib130745_0253, VBICanLib130745_0624, VBICanLib130745_0403, VBICanLib130745_0980, VBICanLib130745_0981, VBICanLib130745_0379, VBICanLib130745_1123, VBICanLib130745_0063, VBICanLib130745_0568, VBICanLib130745_0490, VBICanLib130745_0471, VBICanLib130745_0718, VBICanLib130745_0753, VBICanLib130745_0378, VBICanLib130745_0626, VBICanLib130745_0945, VBICanLib130745_1012, VBICanLib130745_1011, VBICanLib130745_1010